Exchange and demand reactions in an organism or community that the file does not name
Subsystem of 2015_06_08_both_models (marichards/methanococcus), a genome-scale metabolic model of an organism or community that the file does not name. It holds 51 reactions.

Boundary reactions, extracellular space, both ways: Mg; Phosphate; K; Fe2; Cl-; Co2; Thiamin; fe3; H2O; CO2; Zn2; Nicotinamide_ribonucleotide; Folate; Cu2; Mn2; Ca2; octadecenoate; NH3; Acetate; H2S; Ni2; Mo; Methanol.
Boundary reactions, extracellular space, leaves the system: H; Nitrate; Na; L-Proline; Taurine; BET; HYXN; Cytosine; Uracil; Urea; ddca; Spermine; Dephospho-CoA; Cobinamide; Octadecanoate (n-C18:0); Oxidized_glutathione; Myristic_acid; N2; CO.
Boundary reactions, extracellular space, closed by default: L-Glutamine; Formate; L-Alanine; D-Alanine.
Boundary reactions, cytosol, leaves the system: glycogenn-1; Biomass; EX_Methane.
Boundary reactions, cytosol, enters the system: H2.
Boundary reactions, cytosol, both ways: Hydroxypyruvaldehyde_phosphate.